One subsystem of AGORA2 Escherichia coli E2348 69, a genome-scale metabolic model of Escherichia coli E2348 69, version 2.01: 12 reactions and 19 genes.

1. Alanine Racemase, EC 5.1.1.1
   L-alanine ⇌ D-alanine  (cytosol)
   Genes: 216593.1.1742.peg or 216593.1.3975.peg

2. D-alanine--D-alanine ligase (EC 6.3.2.4)
   2 D-alanine + ATP → ADP + D-Alanyl-D-alanine + H+ + phosphate  (cytosol)

3. D-Amino acid dehydrogenase, EC 1.4.99.1
   D-alanine + FAD + H2O → FADH2 + Ammonium + Pyruvate  (cytosol)
   Genes: L890_RS04160 or WP_001266920.1

4. N-Acetyl-L-Aspartate Amidohydrolase, EC 3.5.1.15
   N-acetyl-L-aspartate(2-) + H2O → Acetate + L-aspartate  (cytosol)
   Genes: L890_RS13695

5. Argininosuccinate Synthase, EC 6.3.4.5
   L-aspartate + ATP + L-citrulline → AMP + N(omega)-(L-Arginino)succinate + H+ + Diphosphate  (cytosol)
   Genes: 216593.1.4970_23.peg

6. Argininosuccinate Lyase, EC 4.3.2.1
   N(omega)-(L-Arginino)succinate ⇌ L-arginine + Fumarate  (cytosol)
   Genes: 216593.1.1703_25.peg or 216593.1.4805_26.peg

7. Asparagine Synthase (Glutamine-Hydrolysing), EC 6.3.5.4
   L-aspartate + ATP + L-glutamine + H2O → AMP + L-asparagine + L-glutamate + H+ + Diphosphate  (cytosol)
   Genes: 216593.1.2959_11.peg or 216593.1.2960_11.peg

8. L Aspartate ammonia ligase ADP forming
   L-aspartate + ATP + Ammonium ⇌ ADP + L-asparagine + H+ + phosphate  (cytosol)
   Genes: L890_RS04475

9. L-Asparagine Amidohydrolase / Cyanoamino Acid Metabolism / Nitrogen Metabolism Ec:3.5.1.1 Ec:3.5.1.38
   L-asparagine + H2O → L-aspartate + Ammonium  (cytosol)
   Genes: 216593.1.5244_15.peg or 216593.1.593_16.peg

10. asparagine synthetase, EC 6.3.1.1
   L-aspartate + ATP + Ammonium → AMP + L-asparagine + H+ + Diphosphate  (cytosol)
   Genes: 216593.1.4558.peg

11. L-aspartase, EC 4.3.1.1
   L-aspartate → Fumarate + Ammonium  (cytosol)
   Genes: L890_RS08710 or WP_000069437.1

12. Aspartate Transaminase, EC 2.6.1.1
   2-Oxoglutarate + L-aspartate ⇌ L-glutamate + Oxaloacetate  (cytosol)
   Genes: 216593.1.1006.peg or 216593.1.1578.peg or 216593.1.3649.peg

Subsystem: Alanine and aspartate metabolism